Path2Models BMID000000141508: Tryptophan metabolism
Organism: Thermoanaerobacterium thermosaccharolyticum (strain ATCC 7956 / DSM 571 / NCIB 9385 / NCA 3814)
8 reactions and 7 genes.
The model assigns no subsystems; reactions are grouped by the KEGG pathway of their KEGG reaction, so a group may be only a fragment of its pathway. Arrows are two-way because the pipeline did not curate directions.

- CoA + acetoacetyl-CoA(4-) <=> 2 acetyl-CoA(4-) in the intracellular. Acetyl-CoA:acetyl-CoA C-acetyltransferase (EC 2.3.1.16, 2.3.1.9), encoded by TTHE_RS08230.
- H2O + N-formylanthranilate <=> H(+) + anthranilate + formate in the intracellular. N-Formylanthranilate amidohydrolase (EC 3.5.1.9), encoded by TTHE_RS08145.
- H(+) + L-kynurenine zwitterion + formate <=> N-formyl-L-kynurenine zwitterion + H2O in the intracellular. N-Formyl-L-kynurenine amidohydrolase (EC 3.5.1.9), encoded by TTHE_RS08145.
- H2O + 5-hydroxy-N-formylkynurenine <=> H(+) + 5-hydroxy-L-kynurenine + formate in the intracellular. Aryl-formylamine amidohydrolase (EC 3.5.1.9), encoded by TTHE_RS08145.
- H2O + indole-3-acetamide <=> NH4(+) + indole-3-acetate in the intracellular. Indole-3-acetamide amidohydrolase (EC 3.5.1.4), encoded by TTHE_RS09315 or MetaCyc_GHGH_2158_MONOMER.
- H(+) + NADH(2-) + acetoacetyl-CoA(4-) <=> (S)-3-hydroxybutanoyl-CoA(4-) + NAD(+) in the intracellular. (S)-3-Hydroxybutanoyl-CoA:NAD+ oxidoreductase (EC 1.1.1.157, 1.1.1.211, 1.1.1.35), encoded by TTHE_RS08235.
- H2O + crotonoyl-CoA(4-) <=> (S)-3-hydroxybutanoyl-CoA(4-) in the intracellular. (S)-3-Hydroxybutanoyl-CoA hydro-lyase (EC 4.2.1.-, 4.2.1.116, 4.2.1.17, 4.2.1.55), encoded by TTHE_RS08255 or MetaCyc_GHGH_1707_MONOMER.
- H2O + quinolinate(2-) <=> cis,cis-2-amino-3-(3-oxoprop-1-enyl)but-2-enedioate in the intracellular. R04293, no gene assigned.

Genes: TTHE_RS08230, TTHE_RS08145, TTHE_RS09315, MetaCyc_GHGH_2158_MONOMER, TTHE_RS08235, TTHE_RS08255, MetaCyc_GHGH_1707_MONOMER